Fatty Acid Degradation in an organism or community that the file does not name
Subsystem of Accumulibacter_sp__SK-11_SEED_model (sandialabs/RetSynth), a genome-scale metabolic model of an organism or community that the file does not name. It holds 5 reactions and 12 genes.
The model file names no subsystems; reactions are grouped by the subsystem or pathway that their identifiers have in BiGG, VMH, KEGG or MetaCyc, so a group may be only a fragment of its pathway.

reaction | equation | compartment | EC | gene rule | PMID
(S)-3-Hydroxybutanoyl-CoA 3-epimerase | (S)-3-Hydroxybutyryl-CoA <-> (R)-3-Hydroxybutanoyl-CoA | cytosol_0 | 5.1.2.3 | kb|g.215461.CDS.1529 | -
(S)-3-Hydroxybutanoyl-CoA:NAD+ oxidoreductase | (S)-3-Hydroxybutyryl-CoA + NAD <-> H+ + NADH + Acetoacetyl-CoA | cytosol_0 | 1.1.1.35 | unknown gene and (kb|g.215461.CDS.1137 or kb|g.215461.CDS.1529) | -
Acetyl-CoA:acetyl-CoA C-acetyltransferase | 2 Acetyl-CoA <-> CoA + Acetoacetyl-CoA | cytosol_0 | 2.3.1.16 | (kb|g.215461.CDS.2899 or kb|g.215461.CDS.1139) or (kb|g.215461.CDS.2899 or kb|g.215461.CDS.2056 or kb|g.215461.CDS.1139) | -
(S)-3-Hydroxybutanoyl-CoA hydro-lyase | (S)-3-Hydroxybutyryl-CoA <-> Crotonyl-CoA + H2O | cytosol_0 | 4.2.1.17 | kb|g.215461.CDS.974 or kb|g.215461.CDS.1137 or kb|g.215461.CDS.1529 or kb|g.215461.CDS.1745 or kb|g.215461.CDS.1127 or kb|g.215461.CDS.554 or kb|g.215461.CDS.3080 | -
Butanoyl-CoA:oxygen 2-oxidoreductase | Crotonyl-CoA + FADH2 -> FAD + Butyryl-CoA | cytosol_0 | 1.3.99.- | kb|g.215461.CDS.1109 or kb|g.215461.CDS.1528 | -